Cardiolipin Biosynthesis CL(15:0/18:2(9Z,11Z)/19:0/i-24:0) (SMP0662451)

Organism: Rattus norvegicus
Category: Metabolite Pathway / Metabolic
Propagated by homology from SMP0221935

Description
Cardiolipin (CL) is an important component of the inner mitochondrial membrane where it constitutes about 20% of the total lipid composition. It is essential for the optimal function of numerous enzymes that are involved in mitochondrial energy metabolism (Wikipedia). Cardiolipin biosynthesis occurs mainly in the mitochondria, but there also exists an alternative synthesis route for CDP-diacylglycerol that takes place in the endoplasmic reticulum. This second route may supplement this pathway. All membrane-localized enzymes are coloured dark green in the image. First, dihydroxyacetone phosphate (or glycerone phosphate) from glycolysis is used by the cytosolic enzyme glycerol-3-phosphate dehydrogenase [NAD(+)] to synthesize sn-glycerol 3-phosphate. Second, the mitochondrial outer membrane enzyme glycerol-3-phosphate acyltransferase esterifies an acyl-group to the sn-1 position of sn-glycerol 3-phosphate to form 1-acyl-sn-glycerol 3-phosphate (lysophosphatidic acid or LPA). Third, the enzyme 1-acyl-sn-glycerol-3-phosphate acyltransferase converts LPA into phosphatidic acid (PA or 1,2-diacyl-sn-glycerol 3-phosphate) by esterifying an acyl-group to the sn-2 position of the glycerol backbone. PA is then transferred to the inner mitochondrial membrane to continue cardiolipin synthesis. Fourth, magnesium-dependent phosphatidate cytidylyltransferase catalyzes the conversion of PA into CDP-diacylglycerol. Fifth, CDP-diacylglycerol--glycerol-3-phosphate 3-phosphatidyltransferase synthesizes phosphatidylglycerophosphate (PGP). Sixth, phosphatidylglycerophosphatase and protein-tyrosine phosphatase dephosphorylates PGP to form phosphatidylglycerol (PG). Last, cardiolipin synthase catalyzes the synthesis of cardiolipin by transferring a phosphatidyl group from a second CDP-diacylglycerol to PG. It requires a divalent metal cation cofactor.

References
PMID 15057822, PMID 22673903, PMID 15489334, PMID 15632090